Ubiquinone and other terpenoid-quinone biosynthesis in Escherichia coli KTE212
Subsystem of AGORA2 Escherichia coli KTE212, a genome-scale metabolic model of Escherichia coli KTE212, version 2.01. It holds 28 reactions and 18 genes.

reaction | equation | compartment | EC | gene rule | PMID
2OMMBOX: oxidoreductase | 2-Octaprenyl-3-methyl-6-methoxy-1,4-benzoquinone + Nicotinamide adenine dinucleotide phosphate - reduced + O2 -> Water + Nicotinamide adenine dinucleotide phosphate + 2-Octaprenyl-3-methyl-5-hydroxy-6-methoxy-1,4-benzoquinone | cytosol | 1.14.13.- | 1181758.3.844_16.peg | -
DMQMT2: 3-demethylubiquinone-9 3-o-methyltransferase | S-Adenosyl-L-methionine + 2-Octaprenyl-3-methyl-5-hydroxy-6-methoxy-1,4-benzoquinone <-> S-Adenosyl-L-homocysteine + Ubiquinone-8 | cytosol | 2.1.1.64 | 1181758.3.2547_11.peg or 1181758.3.2547_11.peg | -
AMMQT72: S-adenosylmethione,2-demthylmenaquinone methyltransferase (menaquinone 7) | S-Adenosyl-L-homocysteine + Menaquinol 7 + Nicotinamide adenine dinucleotide phosphate -> 2-Demethylmenaquinone 7 + S-Adenosyl-L-methionine + Nicotinamide adenine dinucleotide phosphate - reduced | cytosol | - | - | -
DHNAOT7: 1,4-dihydroxy-2-naphthoate polyprenyltransferase | 2-Demethylmenaquinone 7 + Carbon dioxide + Nicotinamide adenine dinucleotide - reduced + Diphosphate -> 1,4-Dihydroxy-2-naphthoate + all-trans-Heptaprenyl diphosphate + Nicotinamide adenine dinucleotide | cytosol | 2.5.1.74 | - | -
DHNAOT: 1,4-dihydroxy-2-naphthoate octaprenyltransferase | 1,4-Dihydroxy-2-naphthoate + all-trans-Octaprenyl diphosphate -> 2-Demethylmenaquinone 8 + Carbon dioxide + proton + Diphosphate | cytosol | - | 1181758.3.4306.peg | -
AMMQT8r: S-adenosylmethione:2-demthylmenaquinone methyltransferase (menaquinone 8) | 2-Demethylmenaquinone 8 + S-Adenosyl-L-methionine <-> S-Adenosyl-L-homocysteine + proton + Menaquinone 8 | cytosol | - | 1181758.3.4166.peg | -
DHNAOT4: 1,4-dihydroxy-2-naphthoate octaprenyltransferase | 1,4-Dihydroxy-2-naphthoate + proton + all-trans-Octaprenyl diphosphate -> 2-Demethylmenaquinol 8 + Carbon dioxide + Diphosphate | cytosol | 2.5.1.74 | - | -
AMMQLT8: S-adenosylmethione:2-demthylmenaquinole methyltransferase (menaquinone 8) | 2-Demethylmenaquinol 8 + S-Adenosyl-L-methionine -> S-Adenosyl-L-homocysteine + proton + Menaquinol 8 | cytosol | 2.1.1.163 | - | -
DMQMT: 3-Dimethylubiquinonol 3-methyltransferase | 2-Octaprenyl-3-methyl-5-hydroxy-6-methoxy-1,4-benzoquinol + S-Adenosyl-L-methionine -> S-Adenosyl-L-homocysteine + proton + Ubiquinol-8 | cytosol | 2.1.1.64 | - | -
OHPHM: 2-octaprenyl-6-hydroxyphenol methylase | 2-Octaprenyl-6-hydroxyphenol + S-Adenosyl-L-methionine -> 2-Octaprenyl-6-methoxyphenol + S-Adenosyl-L-homocysteine + proton | cytosol | 2.1.1.222, 2.1.1.64 | 1181758.3.2547_11.peg or 1181758.3.2547_11.peg | -
2OMPHH: 2-octaprenyl-6-methoxyphenol hydroxylase | 2-Octaprenyl-6-methoxyphenol + O2 -> 2-Octaprenyl-6-methoxy-1,4-benzoquinone + Water | cytosol | 1.14.13.- | 1181758.3.3202.peg | -
OMPHHX3: 2-octaprenyl-6-methoxyphenol hydroxylase (anaerobic) | 2-Octaprenyl-6-methoxyphenol + 2 ATP + 3 Water + Nicotinamide adenine dinucleotide -> 2-Octaprenyl-6-methoxy-1,4-benzoquinol + 2 ADP + 3 proton + Nicotinamide adenine dinucleotide - reduced + 2 hydrogenphosphate | cytosol | 1.14.13.- | - | -
OMBZLM: 2-Octaprenyl-6-methoxy-benzoquinol methylase | 2-Octaprenyl-6-methoxy-1,4-benzoquinol + S-Adenosyl-L-methionine -> 2-Octaprenyl-3-methyl-6-methoxy- 1,4-benzoquinol + S-Adenosyl-L-homocysteine + proton | cytosol | 2.1.1.201 | - | -
OMMBLHX3: 2-Octaprenyl-3-methyl-6-methoxy-1,4-benzoquinol hydroxylase (anaerobic) | 2-Octaprenyl-3-methyl-6-methoxy- 1,4-benzoquinol + 2 ATP + 3 Water + Nicotinamide adenine dinucleotide -> 2-Octaprenyl-3-methyl-5-hydroxy-6-methoxy-1,4-benzoquinol + 2 ADP + 3 proton + Nicotinamide adenine dinucleotide - reduced + 2 hydrogenphosphate | cytosol | 1.14.13.- | - | -
CHRPL: Chorismate pyruvate lyase | chorismate -> 4-hydroxybenzoate + Pyruvate | cytosol | 4.1.3.40 | 1181758.3.4414_1.peg | -
HBZOPT: Hydroxybenzoate octaprenyltransferase | 4-hydroxybenzoate + all-trans-Octaprenyl diphosphate -> 3-Octaprenyl-4-hydroxybenzoate + Diphosphate | cytosol | 2.5.1.39 | 1181758.3.4415_4.peg | -
OPHBDC: Octaprenyl-hydroxybenzoate decarboxylase | 3-Octaprenyl-4-hydroxybenzoate + proton -> 2-Octaprenylphenol + Carbon dioxide | cytosol | 4.1.1.- | 1181758.3.4174_6.peg | -
NOPHMO: R04987 | 2-Octaprenylphenol + proton + Nicotinamide adenine dinucleotide phosphate - reduced + O2 -> 2-Octaprenyl-6-hydroxyphenol + Water + Nicotinamide adenine dinucleotide phosphate | cytosol | 1.14.13.- | 1181758.3.3201.peg | -
OPHHX3: 2-Octaprenylphenol hydroxylase (anaerobic) | 2-Octaprenylphenol + 2 ATP + 3 Water + Nicotinamide adenine dinucleotide -> 2-Octaprenyl-6-hydroxyphenol + 2 ADP + 3 proton + Nicotinamide adenine dinucleotide - reduced + 2 hydrogenphosphate | cytosol | - | - | -
2S6HCC: 2 succinyl 6 hydroxy 2 4 cyclohexadiene 1 carboxylate synthase | 2-Oxoglutarate + proton + Isochorismate <-> 2-Succinyl-6-hydroxy-2,4-cyclohexadiene-1-carboxylate + Carbon dioxide + Pyruvate | cytosol | 4.2.99.20, 2.2.1.9 | - | -
SUCBZS: O-succinylbenzoate-CoA synthase | 2-Succinyl-6-hydroxy-2,4-cyclohexadiene-1-carboxylate -> Water + o-Succinylbenzoate | cytosol | 4.2.1.- | 1181758.3.2579.peg | -
SUCBZL: o-succinylbenzoate-CoA ligase | ATP + Coenzyme A + o-Succinylbenzoate -> AMP + Diphosphate + O-Succinylbenzoyl-CoA | cytosol | 6.2.1.26 | 1181758.3.2578.peg | -
DHNAS: 1,4-dihydroxy-2-naphthoyl-CoA synthase | proton + O-Succinylbenzoyl-CoA -> 1,4-Dihydroxy-2-naphthoyl-CoA + Water | cytosol | - | A15Y_RS09965 | -
NCOAH: 1,4-dihydroxy-2-naphthoyl-CoA hydrolase | 1,4-Dihydroxy-2-naphthoyl-CoA + Water -> Coenzyme A + 1,4-Dihydroxy-2-naphthoate + proton | cytosol | - | 1181758.3.1925.peg | -
NPHS: naphthoate synthase | O-Succinylbenzoyl-CoA -> Coenzyme A + 1,4-Dihydroxy-2-naphthoate | cytosol | 4.1.3.36 | 1181758.3.2580.peg | -
ICHORS: isochorismate synthase | chorismate <-> Isochorismate | cytosol | 5.4.99.6 | 1181758.3.772.peg or 1181758.3.2583.peg | -
SEPHCHS: 2-succinyl-5-enolpyruvyl-6-hydroxy-3-cyclohexene-1-carboxylic-acid synthase | 2-Oxoglutarate + proton + Isochorismate -> 2-Succinyl-5-enolpyruvyl-6-hydroxy-3-cyclohexene-1-carboxylate + Carbon dioxide | cytosol | 2.2.1.9 | 1181758.3.2582.peg | -
SHCHCS3: 2-succinyl-6-hydroxy-2,4-cyclohexadiene-1-carboxylate synthase | 2-Succinyl-5-enolpyruvyl-6-hydroxy-3-cyclohexene-1-carboxylate -> 2-Succinyl-6-hydroxy-2,4-cyclohexadiene-1-carboxylate + Pyruvate | cytosol | 4.2.99.20 | 1181758.3.2581.peg | -